C_acetobutylicum (DriesClose/Validation-PaRMMoSaHN): TRPSYN-PWY2
Organism: an organism or community that the file does not name
8 reactions and 7 genes.

1. chorismate pyruvate-lyase (amino-accepting; anthranilate-forming) (rxn00726_c0), EC 4.1.3.27
   NH3 + Chorismate => H2O + H+ + Pyruvate + Anthranilate  (cytosol)
   Genes: BCPNCO_16130 and BCPNCO_16135

2. N-(5-Phospho-D-ribosyl)anthranilate:pyrophosphate phosphoribosyl-transferase (rxn00791_c0), EC 2.4.2.18
   PRPP + Anthranilate => PPi + H+ + N-5-phosphoribosyl-anthranilate  (cytosol)
   Genes: BCPNCO_16130

3. N-(5-Phospho-beta-D-ribosyl)anthranilate ketol-isomerase (rxn02508_c0), EC 5.3.1.24
   N-5-phosphoribosyl-anthranilate <=> 1-(2-carboxyphenylamino)-1-deoxyribulose 5-phosphate  (cytosol)
   Genes: BCPNCO_04965 or BCPNCO_16115

4. 1-(2-Carboxyphenylamino)-1-deoxy-D-ribulose-5-phosphate carboxy-lyase(cyclizing) (rxn02507_c0), EC 4.1.1.48
   H+ + 1-(2-carboxyphenylamino)-1-deoxyribulose 5-phosphate => H2O + CO2 + Indoleglycerol phosphate  (cytosol)
   Genes: BCPNCO_16120

5. (1S,2R)-1-C-(indol-3-yl)glycerol 3-phosphate D-glyceraldehyde-3-phosphate-lyase (rxn01682_c0), EC 4.2.1.20
   Indoleglycerol phosphate <=> indol + Glyceraldehyde3-phosphate  (cytosol)
   Genes: BCPNCO_16105 and BCPNCO_16110

6. L-serine hydro-lyase (adding indole; L-tryptophan-forming) (rxn00474_c0), EC 4.2.1.20
   L-Serine + indol => H2O + L-Tryptophan  (cytosol)
   Genes: BCPNCO_16105 and BCPNCO_16110

7. L-serine hydro-lyase [adding 1-C-(indol-3-yl)glycerol 3-phosphate; L-tryptophan and glyceraldehyde-3-phosphate-forming] (rxn01964_c0), EC 4.2.1.20
   L-Serine + Indoleglycerol phosphate => H2O + L-Tryptophan + Glyceraldehyde3-phosphate  (cytosol)
   Genes: BCPNCO_16105 and BCPNCO_16110

8. Chorismate pyruvate-lyase (amino-accepting) (rxn00727_c0), EC 4.1.3.27
   L-Glutamine + Chorismate => H+ + Pyruvate + L-Glutamate + Anthranilate  (cytosol)
   Genes: BCPNCO_16130 and BCPNCO_16135

Genes: BCPNCO_16105, BCPNCO_16110, BCPNCO_16130, BCPNCO_16135, BCPNCO_16120, BCPNCO_04965, BCPNCO_16115